# Metabolic pathways - Mumia sp. ZJ1417 (part 6 of 8)
KEGG pathway muz01100
Organism: Mumia sp. ZJ1417 (Prokaryotes > Bacteria > Actinomycetota > Mumia)
The steps and any description are KEGG's general ones. This genome's genes are matched to them by orthology.

Further reactions
- L-Glutamate <=> (S)-1-Pyrroline-5-carboxylate. (S)-1-Pyrroline-5-carboxylate + NAD+ + 2 H2O <=> L-Glutamate + NADH + H+ (R00707, EC 1.2.1.88). Catalysed by RHH-type transcriptional regulator, proline utilization regulon repressor / proline dehydrogenase / delta 1-pyrroline-5-carboxylate dehydrogenase: H4N58_01100, H4N58_03090.
- 2-Oxoglutarate <=> L-Glutamate. L-Glutamate + NAD+ + H2O <=> 2-Oxoglutarate + Ammonia + NADH + H+ (R00243, EC 1.4.1.2). Catalysed by glutamate dehydrogenase: H4N58_15385.
- Glycine + 2-Oxoglutarate <=> Glyoxylate + L-Glutamate. Glycine + H2O + Oxygen <=> Glyoxylate + Ammonia + Hydrogen peroxide (R00366, EC 1.4.3.3). Catalysed by D-amino-acid oxidase: H4N58_05990.
- L-erythro-4-Hydroxyglutamate <=> L-1-Pyrroline-3-hydroxy-5-carboxylate. L-1-Pyrroline-3-hydroxy-5-carboxylate + NAD+ + 2 H2O <=> L-erythro-4-Hydroxyglutamate + NADH + H+ (R04444, EC 1.2.1.88). Catalysed by RHH-type transcriptional regulator, proline utilization regulon repressor / proline dehydrogenase / delta 1-pyrroline-5-carboxylate dehydrogenase: H4N58_01100, H4N58_03090.
- L-erythro-4-Hydroxyglutamate <=> L-1-Pyrroline-3-hydroxy-5-carboxylate. L-1-Pyrroline-3-hydroxy-5-carboxylate + NADP+ + 2 H2O <=> L-erythro-4-Hydroxyglutamate + NADPH + H+ (R04445, EC 1.2.1.88). Catalysed by RHH-type transcriptional regulator, proline utilization regulon repressor / proline dehydrogenase / delta 1-pyrroline-5-carboxylate dehydrogenase: H4N58_01100, H4N58_03090.
- L-erythro-4-Hydroxyglutamate <=> L-4-Hydroxyglutamate semialdehyde. L-erythro-4-Hydroxyglutamate + NADH + H+ <=> L-4-Hydroxyglutamate semialdehyde + NAD+ + H2O (R05051, EC 1.2.1.88). Catalysed by RHH-type transcriptional regulator, proline utilization regulon repressor / proline dehydrogenase / delta 1-pyrroline-5-carboxylate dehydrogenase: H4N58_01100, H4N58_03090.
- Glyoxylate <=> Glycolate. Glycolate + Acceptor <=> Glyoxylate + Reduced acceptor (R00476, EC 1.1.99.14). Catalysed by glycolate dehydrogenase FAD-linked subunit: H4N58_15060.
- Pyridoxine <=> Pyridoxine phosphate. ATP + Pyridoxine <=> ADP + Pyridoxine phosphate (R01909, EC 2.7.1.35). Catalysed by pyridoxine kinase: pdxY (H4N58_07745).
- Hydroxypyruvate <=> 2-Hydroxy-3-oxopropanoate (R01394, EC 5.3.1.22). Catalysed by hydroxypyruvate isomerase: H4N58_07695.
- Glycine <=> L-Threonine. L-Threonine <=> Glycine + Acetaldehyde (R00751, EC 4.1.2.48). Catalysed by threonine aldolase: H4N58_11940.
- Ammonia <=> Carbamoyl phosphate. ATP + Ammonia + HCO3- <=> ADP + Carbamoyl phosphate + H2O (R00150, EC 2.7.2.2). Catalysed by carbamate kinase: H4N58_05175.
- Acetate <=> Acetyl adenylate. ATP + Acetate <=> Diphosphate + Acetyl adenylate (R00316, EC 6.2.1.1). Catalysed by acetyl-CoA synthetase: acs.
- Acetyl adenylate <=> Acetyl-CoA. Acetyl adenylate + CoA <=> AMP + Acetyl-CoA (R00236, EC 6.2.1.1). Catalysed by acetyl-CoA synthetase: acs.
- Acetaldehyde <=> Acetate. Acetaldehyde + NAD+ + H2O <=> Acetate + NADH + H+ (R00710, EC 1.2.1.3). Catalysed by aldehyde dehydrogenase (NAD+): H4N58_15830.
- Pyruvate <=> Acetyl-CoA. Acetyl-CoA + Formate <=> CoA + Pyruvate (R00212, EC 2.3.1.54). Catalysed by formate C-acetyltransferase: pflB (H4N58_03575).
- Pyruvate <=> (S)-Lactate. (S)-Lactate + NAD+ <=> Pyruvate + NADH + H+ (R00703, EC 1.1.1.27). Catalysed by L-lactate dehydrogenase: H4N58_14915.
- Pyruvate <=> L-Cysteine. L-Cysteine + H2O <=> Hydrogen sulfide + Pyruvate + Ammonia (R00782, EC 4.4.1.13, 4.4.1.28). Catalysed by cysteine-S-conjugate beta-lyase: H4N58_09655; L-cysteine desulfidase: H4N58_17255.
- L-Cystine <=> Thiocysteine. L-Cystine + H2O <=> Pyruvate + Ammonia + Thiocysteine (R02408, EC 4.4.1.13). Catalysed by cysteine-S-conjugate beta-lyase: H4N58_09655.
- D-Alanine <=> D-Alanyl-D-alanine. ATP + 2 D-Alanine <=> ADP + Orthophosphate + D-Alanyl-D-alanine (R01150, EC 6.3.2.4). Catalysed by D-alanine-D-alanine ligase: H4N58_06975.
- Pyruvate <=> Mercaptopyruvate. Mercaptopyruvate + Thioredoxin <=> Hydrogen sulfide + Pyruvate + Thioredoxin disulfide (R03105, EC 2.8.1.2). Catalysed by thiosulfate/3-mercaptopyruvate sulfurtransferase: H4N58_01095, H4N58_02610, H4N58_08365.
- Pyruvate <=> Acetate. Pyruvate + Ubiquinone + H2O <=> Acetate + Ubiquinol + CO2 (R03145, EC 1.2.5.1). Catalysed by pyruvate dehydrogenase (quinone): poxB (H4N58_15155).
- L-Cysteine + [Enzyme]-cysteine <=> [Enzyme]-S-sulfanylcysteine. [Enzyme]-cysteine + L-Cysteine <=> [Enzyme]-S-sulfanylcysteine + L-Alanine (R07460, EC 2.8.1.7). Catalysed by cysteine desulfurase: H4N58_13320, H4N58_15120.
- 3-Sulfino-L-alanine <=> Hypotaurine. 3-Sulfino-L-alanine <=> Hypotaurine + CO2 (R02466, EC 4.1.1.15). Catalysed by glutamate decarboxylase: H4N58_03065, H4N58_14355.
- Taurine <=> L-Cysteate. L-Cysteate <=> Taurine + CO2 (R01682, EC 4.1.1.15). Catalysed by glutamate decarboxylase: H4N58_03065, H4N58_14355.
- Taurine <=> Sulfoacetaldehyde. Taurine + 2-Oxoglutarate <=> Sulfoacetaldehyde + L-Glutamate (R01684, EC 2.6.1.55). Catalysed by taurine---2-oxoglutarate transaminase: H4N58_18450.
- Phosphoenolpyruvate <=> Pyruvate. Nucleoside triphosphate + Pyruvate <=> NDP + Phosphoenolpyruvate (R02320, EC 2.7.1.40). Catalysed by pyruvate kinase: pyk.
- Enolpyruvoyl-2-diphospho-5'-guanosine <=> Dehydro coenzyme F420-0. Enolpyruvoyl-2-diphospho-5'-guanosine + 7,8-Didemethyl-8-hydroxy-5-deazariboflavin <=> GMP + Dehydro coenzyme F420-0 (R12648, EC 2.7.8.28). Catalysed by LPPG:FO 2-phospho-L-lactate transferase: H4N58_15560.
- Oxaloacetate <=> L-Aspartate. L-Aspartate + H2O + Oxygen <=> Oxaloacetate + Ammonia + Hydrogen peroxide (R00357, EC 1.4.3.16). Catalysed by L-aspartate oxidase: nadB.
- 2-Oxoglutarate <=> Succinyl-CoA. 2-Oxoglutarate + CoA + NAD+ <=> Succinyl-CoA + CO2 + NADH + H+ (R08549, EC 1.2.1.105). Catalysed by dihydrolipoyl dehydrogenase: lpdA; multifunctional 2-oxoglutarate metabolism enzyme: H4N58_05815.
- D-Glutamate <=> D-Glutamine. D-Glutamine + H2O <=> D-Glutamate + Ammonia (R01579, EC 3.5.1.2). Catalysed by phosphoribosylformylglycinamidine synthase subunit PurQ / glutaminase: purQ.
- (3S)-Citramalyl-CoA <=> Itaconyl-CoA. (3S)-Citramalyl-CoA <=> Itaconyl-CoA + H2O (R02491, EC 4.2.1.56). Catalysed by itaconyl-CoA hydratase: H4N58_19260.
- 2-Methylpropanoyl-CoA <=> 2-Methylprop-2-enoyl-CoA. 2-Methylpropanoyl-CoA + Acceptor <=> 2-Methylprop-2-enoyl-CoA + Reduced acceptor (R02661, EC 1.3.8.5, 1.3.8.7). Catalysed by acyl-CoA dehydrogenase: H4N58_10645, H4N58_13575, H4N58_18925; short-chain 2-methylacyl-CoA dehydrogenase: H4N58_15675.
- 2-Methylprop-2-enoyl-CoA <=> (S)-3-Hydroxyisobutyryl-CoA. 2-Methylprop-2-enoyl-CoA + H2O <=> (S)-3-Hydroxyisobutyryl-CoA (R04224, EC 4.2.1.17). Catalysed by enoyl-CoA hydratase: H4N58_13480; 3-hydroxyacyl-CoA dehydrogenase / enoyl-CoA hydratase / 3-hydroxybutyryl-CoA epimerase: H4N58_03155, H4N58_19105.
- (S)-Methylmalonate semialdehyde <=> Propanoyl-CoA. (S)-Methylmalonate semialdehyde + CoA + NAD+ <=> Propanoyl-CoA + CO2 + NADH + H+ (R00935, EC 1.2.1.27). Catalysed by malonate-semialdehyde dehydrogenase (acetylating) / methylmalonate-semialdehyde dehydrogenase: H4N58_18455.
- (S)-Methylmalonate semialdehyde <=> Methylmalonate. (S)-Methylmalonate semialdehyde + NAD+ + H2O <=> Methylmalonate + NADH + H+ (R03869, EC 1.2.1.3). Catalysed by aldehyde dehydrogenase (NAD+): H4N58_15830.
- (S)-Methylmalonate semialdehyde <=> L-3-Aminoisobutanoate. L-3-Aminoisobutanoate + 2-Oxoglutarate <=> (S)-Methylmalonate semialdehyde + L-Glutamate (R04188, EC 2.6.1.22). Catalysed by 4-aminobutyrate aminotransferase / (S)-3-amino-2-methylpropionate transaminase / 5-aminovalerate transaminase: gabT.
- 2-Methylpropanoyl-CoA <=> [Dihydrolipoyllysine-residue (2-methylpropanoyl)transferase] S-(2-methylpropanoyl)dihydrolipoyllysine. 2-Methylpropanoyl-CoA + Enzyme N6-(dihydrolipoyl)lysine <=> CoA + [Dihydrolipoyllysine-residue (2-methylpropanoyl)transferase] S-(2-methylpropanoyl)dihydrolipoyllysine (R02662, EC 2.3.1.168). Catalysed by 2-oxoisovalerate dehydrogenase E2 component (dihydrolipoyl transacylase): H4N58_18695.
- D-Phenylalanine <=> Phenylpyruvate. D-Phenylalanine + H2O + Quinone <=> Phenylpyruvate + Ammonia + Hydroquinone (R01374, EC 1.4.5.1). Catalysed by D-amino-acid dehydrogenase: H4N58_01225.
- Phenylpyruvate <=> 2-Hydroxyphenylacetate. Phenylpyruvate + Oxygen <=> 2-Hydroxyphenylacetate + CO2 (R01372, EC 1.13.11.27). Catalysed by 4-hydroxyphenylpyruvate dioxygenase: hppD.
- 2-Phenylacetamide <=> Phenylacetic acid. 2-Phenylacetamide + H2O <=> Phenylacetic acid + Ammonia (R02540, EC 3.5.1.4). Catalysed by amidase: H4N58_05115, H4N58_08565, H4N58_13545.
- Maleylpyruvate <=> 3-Fumarylpyruvate (R03868, EC 5.2.1.4). Catalysed by maleylpyruvate isomerase: H4N58_11025.
- L-Phenylalanine <=> 2-Phenylacetamide. L-Phenylalanine + Oxygen <=> 2-Phenylacetamide + CO2 (R00698, EC 1.11.1.21). Catalysed by catalase-peroxidase: katG (H4N58_00450).
- L-Tyrosine + 3,4-Dihydroxy-L-phenylalanine <=> Dopaquinone. 3,4-Dihydroxy-L-phenylalanine + L-Tyrosine + Oxygen <=> Dopaquinone + 3,4-Dihydroxy-L-phenylalanine + H2O (R02078, EC 1.14.18.1). Catalysed by tyrosinase: H4N58_08600.
- Mandelonitrile <=> Prunasin. Prunasin + H2O <=> Mandelonitrile + D-Glucose (R02558, EC 3.2.1.21). Catalysed by beta-glucosidase: H4N58_05665, H4N58_13140, H4N58_14455, H4N58_18955; beta-glucosidase: H4N58_18235, H4N58_19000.
- Prunasin <=> Amygdalin. Prunasin + D-Glucose <=> Amygdalin + H2O (R02985, EC 3.2.1.21). Catalysed by beta-glucosidase: H4N58_05665, H4N58_13140, H4N58_14455, H4N58_18955; beta-glucosidase: H4N58_18235, H4N58_19000.
- Isoquercitrin <=> Rutin. Rutin + H2O <=> Isoquercitrin + beta-L-Rhamnose (R13063, EC 3.2.1.40). Catalysed by alpha-L-rhamnosidase: H4N58_11570, H4N58_13615, H4N58_14180, H4N58_19650.
- Quercetin <=> Isoquercitrin. Isoquercitrin + H2O <=> Quercetin + beta-D-Glucose (R13065, EC 3.2.1.21). Catalysed by beta-glucosidase: H4N58_05665, H4N58_13140, H4N58_14455, H4N58_18955; beta-glucosidase: H4N58_18235, H4N58_19000.
- Ferulate <=> Feruloyl-CoA. Ferulate + CoA + ATP <=> Feruloyl-CoA + Products of ATP breakdown (R05744, EC 6.2.1.34). Catalysed by trans-feruloyl-CoA synthase: H4N58_13995.
- 4-Coumaryl alcohol <=> p-Hydroxyphenyl lignin (R04007, EC 1.11.1.21). Catalysed by catalase-peroxidase: katG.
- Coniferyl alcohol <=> Guaiacyl lignin (R02596, EC 1.11.1.21). Catalysed by catalase-peroxidase: katG.
- Sinapyl alcohol <=> Syringyl lignin (R03919, EC 1.11.1.21). Catalysed by catalase-peroxidase: katG.
- Itaconate <=> Itaconyl-CoA. ATP + Itaconate + CoA <=> ADP + Orthophosphate + Itaconyl-CoA (R02404, EC 6.2.1.5). Catalysed by succinyl-CoA synthetase alpha subunit: sucD; succinyl-CoA synthetase beta subunit: sucC.
- 2-Deoxy-5-keto-D-gluconic acid 6-phosphate <=> 2-Deoxy-5-keto-D-gluconic acid. 2-Deoxy-5-keto-D-gluconic acid + ATP <=> 2-Deoxy-5-keto-D-gluconic acid 6-phosphate + ADP (R05661, EC 2.7.1.92). Catalysed by 5-dehydro-2-deoxygluconokinase: iolC (H4N58_07645).
- D-Fructose 6-phosphate <=> D-Fructose 1,6-bisphosphate. Diphosphate + D-Fructose 6-phosphate <=> Orthophosphate + D-Fructose 1,6-bisphosphate (R00764, EC 2.7.1.90). Catalysed by ATP-dependent phosphofructokinase / diphosphate-dependent phosphofructokinase: H4N58_07725.
- D-Ribulose 5-phosphate <=> D-Ribitol 5-phosphate. D-Ribitol 5-phosphate + NADP+ <=> D-Ribulose 5-phosphate + NADPH + H+ (R01525, EC 1.1.1.405). Catalysed by ribitol-5-phosphate 2-dehydrogenase (NADP+) / D-ribitol-5-phosphate cytidylyltransferase: H4N58_06600.
- D-Ribulose 5-phosphate <=> D-Ribulose. ATP + D-Ribulose <=> ADP + D-Ribulose 5-phosphate (R01526, EC 2.7.1.47). Catalysed by D-ribulokinase: H4N58_13400.
- GTP <=> Guanosine 3'-diphosphate 5'-triphosphate. ATP + GTP <=> AMP + Guanosine 3'-diphosphate 5'-triphosphate (R00429, EC 2.7.6.5). Catalysed by GTP diphosphokinase / guanosine-3',5'-bis(diphosphate) 3'-diphosphatase: H4N58_08950.
- Guanosine 3'-diphosphate 5'-triphosphate <=> Guanosine 3',5'-bis(diphosphate). Guanosine 3'-diphosphate 5'-triphosphate + H2O <=> Guanosine 3',5'-bis(diphosphate) + Orthophosphate (R03409, EC 3.6.1.11, 3.6.1.40). Catalysed by exopolyphosphatase / guanosine-5'-triphosphate,3'-diphosphate pyrophosphatase: H4N58_04250, H4N58_17420.
- Guanosine 3',5'-bis(diphosphate) <=> GDP. Guanosine 3',5'-bis(diphosphate) + H2O <=> GDP + Diphosphate (R00336, EC 3.1.7.2). Catalysed by GTP diphosphokinase / guanosine-3',5'-bis(diphosphate) 3'-diphosphatase: H4N58_08950.
- GDP <=> GTP. GTP + Pyruvate <=> GDP + Phosphoenolpyruvate (R00430, EC 2.7.1.40). Catalysed by pyruvate kinase: pyk.
- GTP <=> 3',5'-Cyclic GMP. GTP <=> 3',5'-Cyclic GMP + Diphosphate (R00434, EC 4.6.1.1). Catalysed by adenylate cyclase: H4N58_08355, H4N58_15625.
- Guanine <=> GMP. GMP + Diphosphate <=> Guanine + 5-Phospho-alpha-D-ribose 1-diphosphate (R01229, EC 2.4.2.8). Catalysed by hypoxanthine phosphoribosyltransferase: hpt (H4N58_17715).
- Xanthine <=> Xanthosine 5'-phosphate. Xanthosine 5'-phosphate + Diphosphate <=> Xanthine + 5-Phospho-alpha-D-ribose 1-diphosphate (R02142, EC 2.4.2.8). Catalysed by hypoxanthine phosphoribosyltransferase: hpt.
- Xanthosine 5'-phosphate <=> Xanthosine. Xanthosine 5'-phosphate + H2O <=> Xanthosine + Orthophosphate (R02719, EC 3.1.3.5). Catalysed by 5'-nucleotidase: H4N58_00310, H4N58_00315; 5'-nucleotidase: H4N58_03865.
- Xanthosine <=> Xanthine. Xanthosine + Orthophosphate <=> Xanthine + alpha-D-Ribose 1-phosphate (R02297, EC 2.4.2.1). Catalysed by purine-nucleoside phosphorylase: H4N58_00345, H4N58_15780.
- dGTP <=> dGMP. dGTP + H2O <=> dGMP + Diphosphate (R01855, EC 3.6.1.-). Catalysed by XTP/dITP diphosphohydrolase: rdgB (H4N58_14965).
- dGTP <=> Deoxyguanosine. dGTP + H2O <=> Deoxyguanosine + Triphosphate (R01856, EC 3.1.5.1). Catalysed by dGTPase: H4N58_07065.
- Deoxyguanosine <=> dGMP. dGMP + H2O <=> Deoxyguanosine + Orthophosphate (R01968, EC 3.1.3.5). Catalysed by 5'-nucleotidase: H4N58_00310, H4N58_00315; 5'-nucleotidase: H4N58_03865.
- Deoxyguanosine <=> Guanine. Deoxyguanosine + Orthophosphate <=> Guanine + 2-Deoxy-D-ribose 1-phosphate (R01969, EC 2.4.2.1). Catalysed by purine-nucleoside phosphorylase: H4N58_00345, H4N58_15780.
- Dihydrofolate <=> Folate. Dihydrofolate + NAD+ <=> Folate + NADH + H+ (R02235, EC 1.5.1.3). Catalysed by dihydrofolate reductase: H4N58_12245.
- Folate <=> Tetrahydrofolate. Tetrahydrofolate + 2 NAD+ <=> Folate + 2 NADH + 2 H+ (R00937, EC 1.5.1.3). Catalysed by dihydrofolate reductase: H4N58_12245.
- Tetrahydrofolate <=> 10-Formyltetrahydrofolate. 10-Formyltetrahydrofolate + H2O <=> Formate + Tetrahydrofolate (R00944, EC 3.5.1.10). Catalysed by formyltetrahydrofolate deformylase: purU (H4N58_15970).
- Folinic acid <=> 5,10-Methenyltetrahydrofolate. ATP + Folinic acid + H+ <=> ADP + Orthophosphate + 5,10-Methenyltetrahydrofolate (R02301, EC 6.3.3.2). Catalysed by 5-formyltetrahydrofolate cyclo-ligase: H4N58_03915.
- Tetrahydrofolate <=> 10-Formyltetrahydrofolate. L-Methionyl-tRNA + 10-Formyltetrahydrofolate <=> Tetrahydrofolate + N-Formylmethionyl-tRNA (R03940, EC 2.1.2.9). Catalysed by methionyl-tRNA formyltransferase: H4N58_09160.
- Tetrahydrofolate <=> 5,10-Methenyltetrahydrofolate. 5'-Phosphoribosylglycinamide + 5,10-Methenyltetrahydrofolate + H2O <=> 5'-Phosphoribosyl-N-formylglycinamide + Tetrahydrofolate (R04326, EC 2.1.2.2). Catalysed by phosphoribosylglycinamide formyltransferase 1: H4N58_16040.
- Folate <=> Tetrahydrofolate. Tetrahydrofolate + 2 NADP+ <=> Folate + 2 NADPH + 2 H+ (R00940, EC 1.5.1.3). Catalysed by dihydrofolate reductase: H4N58_12245.
- Dihydrofolate <=> Folate. Dihydrofolate + NADP+ <=> Folate + NADPH + H+ (R02236, EC 1.5.1.3). Catalysed by dihydrofolate reductase: H4N58_12245.
- Thiosulfate <=> Sulfite. Thiosulfate + Cyanide ion <=> Sulfite + Thiocyanate (R01931, EC 2.8.1.1). Catalysed by thiosulfate/3-mercaptopyruvate sulfurtransferase: H4N58_01095, H4N58_02610, H4N58_08365.
- Adenylyl sulfate <=> P1,P4-Bis(5'-adenosyl)tetraphosphate. Adenylyl sulfate + ATP <=> Sulfate + P1,P4-Bis(5'-adenosyl)tetraphosphate (R01618, EC 2.7.7.53). Catalysed by ATP adenylyltransferase: H4N58_08860.
- AMP <=> Adenosine. ATP + Adenosine <=> ADP + AMP (R00185, EC 2.7.1.20). Catalysed by adenosine kinase: H4N58_07525.
- Adenosine <=> Adenine. Adenosine + Orthophosphate <=> Adenine + alpha-D-Ribose 1-phosphate (R01561, EC 2.4.2.1). Catalysed by purine-nucleoside phosphorylase: H4N58_00345, H4N58_15780; purine-nucleoside/S-methyl-5'-thioadenosine phosphorylase / adenosine deaminase: pgeF.
- AMP <=> Adenine. AMP + Diphosphate <=> Adenine + 5-Phospho-alpha-D-ribose 1-diphosphate (R00190, EC 2.4.2.7). Catalysed by adenine phosphoribosyltransferase: H4N58_08945.
- P1,P4-Bis(5'-adenosyl)tetraphosphate <=> ADP. ADP + ATP <=> Orthophosphate + P1,P4-Bis(5'-adenosyl)tetraphosphate (R00126, EC 2.7.7.53). Catalysed by ATP adenylyltransferase: H4N58_08860.
- ATP <=> 3',5'-Cyclic AMP. ATP <=> 3',5'-Cyclic AMP + Diphosphate (R00089, EC 4.6.1.1). Catalysed by adenylate cyclase: H4N58_08355, H4N58_15625.
- 3',5'-Cyclic AMP <=> AMP. 3',5'-Cyclic AMP + H2O <=> AMP (R00191, EC 3.1.4.53). Catalysed by 3',5'-cyclic-AMP phosphodiesterase: H4N58_03495.
- dATP <=> dADP. dATP + Pyruvate <=> dADP + Phosphoenolpyruvate (R01138, EC 2.7.1.40). Catalysed by pyruvate kinase: pyk.
- dADP <=> dAMP. ATP + dAMP <=> ADP + dADP (R01547, EC 2.7.4.3). Catalysed by adenylate kinase: H4N58_16475.
- dAMP <=> Deoxyadenosine. dAMP + H2O <=> Deoxyadenosine + Orthophosphate (R02088, EC 3.1.3.5). Catalysed by 5'-nucleotidase: H4N58_00310, H4N58_00315; 5'-nucleotidase: H4N58_03865.
- Deoxyadenosine <=> Deoxyinosine. Deoxyadenosine + H2O <=> Deoxyinosine + Ammonia (R02556, EC 3.5.4.4). Catalysed by adenosine deaminase: H4N58_15855, H4N58_16760.
- Deoxyadenosine <=> Adenine. Deoxyadenosine + Orthophosphate <=> Adenine + 2-Deoxy-D-ribose 1-phosphate (R02557, EC 2.4.2.1). Catalysed by purine-nucleoside phosphorylase: H4N58_00345, H4N58_15780.
- Methanesulfonic acid <=> Sulfite. Methanesulfonic acid + Reduced FMN + Oxygen <=> FMN + Sulfite + H2O + Formaldehyde (R10206, EC 1.14.14.34, 1.14.14.5). Catalysed by FMN reductase: H4N58_06575, H4N58_11380; alkanesulfonate monooxygenase: H4N58_01170.
- Cob(I)yrinate a,c diamide <=> Adenosyl cobyrinate a,c diamide. Cob(I)yrinate a,c diamide + ATP <=> Adenosyl cobyrinate a,c diamide + Triphosphate (R05220, EC 2.5.1.17). Catalysed by cob(I)alamin adenosyltransferase: H4N58_05970.
- 1-(5'-Phosphoribosyl)-5-amino-4-imidazolecarboxamide <=> 5-Amino-4-imidazolecarboxyamide. 1-(5'-Phosphoribosyl)-5-amino-4-imidazolecarboxamide + Diphosphate <=> 5-Amino-4-imidazolecarboxyamide + 5-Phospho-alpha-D-ribose 1-diphosphate (R04378, EC 2.4.2.7). Catalysed by adenine phosphoribosyltransferase: H4N58_08945.
- Hypoxanthine <=> Deoxyinosine. Deoxyinosine + Orthophosphate <=> Hypoxanthine + 2-Deoxy-D-ribose 1-phosphate (R02748, EC 2.4.2.1). Catalysed by purine-nucleoside phosphorylase: H4N58_00345, H4N58_15780.
- IMP <=> Hypoxanthine. IMP + Diphosphate <=> Hypoxanthine + 5-Phospho-alpha-D-ribose 1-diphosphate (R01132, EC 2.4.2.8). Catalysed by hypoxanthine phosphoribosyltransferase: hpt.
- IMP <=> GMP. IMP + Ammonia + NADP+ <=> GMP + NADPH + H+ (R01134, EC 1.7.1.7). Catalysed by GMP reductase: H4N58_01630.
- Dimethylallyl diphosphate <=> tRNA containing 6-isopentenyladenosine. Dimethylallyl diphosphate + tRNA adenine <=> Diphosphate + tRNA containing 6-isopentenyladenosine (R01122, EC 2.5.1.75). Catalysed by tRNA dimethylallyltransferase: miaA (H4N58_12020).
- 3-Methyl-2-oxobutanoic acid <=> L-Valine. L-Valine + Pyruvate <=> 3-Methyl-2-oxobutanoic acid + L-Alanine (R01215, EC 2.6.1.66). Catalysed by alanine-synthesizing transaminase: H4N58_13060.
- 3-Methyl-2-oxobutanoic acid <=> L-Valine. L-Valine + H2O + NAD+ <=> 3-Methyl-2-oxobutanoic acid + Ammonia + NADH + H+ (R01434, EC 1.4.1.23). Catalysed by valine dehydrogenase (NAD+): H4N58_02200.
- 3-Methyl-2-oxobutanoic acid <=> [Dihydrolipoyllysine-residue (2-methylpropanoyl)transferase] S-(2-methylpropanoyl)dihydrolipoyllysine. 3-Methyl-2-oxobutanoic acid + Enzyme N6-(lipoyl)lysine <=> [Dihydrolipoyllysine-residue (2-methylpropanoyl)transferase] S-(2-methylpropanoyl)dihydrolipoyllysine + CO2 (R01701, EC 1.2.4.4). Catalysed by 2-oxoisovalerate dehydrogenase E1 component subunit alpha: pdhA; 2-oxoisovalerate dehydrogenase E1 component subunit beta: H4N58_18700.
- 2-Oxobutanoate <=> Propanoyl-CoA. 2-Oxobutanoate + CoA <=> Propanoyl-CoA + Formate (R06987, EC 2.3.1.54). Catalysed by formate C-acetyltransferase: pflB.
- 2-Oxobutanoate <=> 2-(alpha-Hydroxypropyl)thiamine diphosphate. 2-Oxobutanoate + Thiamin diphosphate <=> 2-(alpha-Hydroxypropyl)thiamine diphosphate + CO2 (R10996, EC 1.2.4.4). Catalysed by 2-oxoisovalerate dehydrogenase E1 component subunit alpha: pdhA; 2-oxoisovalerate dehydrogenase E1 component subunit beta: H4N58_18700.
- 2-(alpha-Hydroxypropyl)thiamine diphosphate <=> Enzyme N6-(S-propyldihydrolipoyl)lysine. 2-(alpha-Hydroxypropyl)thiamine diphosphate + Enzyme N6-(lipoyl)lysine <=> Enzyme N6-(S-propyldihydrolipoyl)lysine + Thiamin diphosphate (R10997, EC 1.2.4.4). Catalysed by 2-oxoisovalerate dehydrogenase E1 component subunit alpha: pdhA; 2-oxoisovalerate dehydrogenase E1 component subunit beta: H4N58_18700.
- (S)-3-Methyl-2-oxopentanoic acid <=> [Dihydrolipoyllysine-residue (2-methylpropanoyl)transferase] S-(2-methylbutanoyl)dihydrolipoyllysine. (S)-3-Methyl-2-oxopentanoic acid + Enzyme N6-(lipoyl)lysine <=> [Dihydrolipoyllysine-residue (2-methylpropanoyl)transferase] S-(2-methylbutanoyl)dihydrolipoyllysine + CO2 (R04225, EC 1.2.4.4). Catalysed by 2-oxoisovalerate dehydrogenase E1 component subunit alpha: pdhA; 2-oxoisovalerate dehydrogenase E1 component subunit beta: H4N58_18700.
- (S)-2-Methylbutanoyl-CoA <=> [Dihydrolipoyllysine-residue (2-methylpropanoyl)transferase] S-(2-methylbutanoyl)dihydrolipoyllysine. (S)-2-Methylbutanoyl-CoA + Enzyme N6-(dihydrolipoyl)lysine <=> CoA + [Dihydrolipoyllysine-residue (2-methylpropanoyl)transferase] S-(2-methylbutanoyl)dihydrolipoyllysine (R03174, EC 2.3.1.168). Catalysed by 2-oxoisovalerate dehydrogenase E2 component (dihydrolipoyl transacylase): H4N58_18695.
- alpha-D-Glucose <=> D-Fructose (R00878, EC 5.3.1.5). Catalysed by xylose isomerase: H4N58_02440.
- D-Fructose <=> D-Fructose 6-phosphate. ATP + D-Fructose <=> ADP + D-Fructose 6-phosphate (R00760, EC 2.7.1.4). Catalysed by fructokinase: H4N58_04595.
- D-Fructose 1-phosphate <=> Glycerone phosphate. D-Fructose 1-phosphate <=> Glycerone phosphate + D-Glyceraldehyde (R02568, EC 4.1.2.13). Catalysed by fructose-bisphosphate aldolase, class II: fbaA.
- alpha-D-Glucose <=> beta-D-Glucose (R01602, EC 5.1.3.3). Catalysed by aldose 1-epimerase: H4N58_00685.
- beta-D-Glucose <=> beta-D-Glucose 6-phosphate. ATP + beta-D-Glucose <=> ADP + beta-D-Glucose 6-phosphate (R01600, EC 2.7.1.2). Catalysed by glucokinase: H4N58_07625, H4N58_07630, H4N58_13025.
- beta-D-Glucose <=> beta-D-Glucose 6-phosphate. Polyphosphate + beta-D-Glucose <=> Polyphosphate + beta-D-Glucose 6-phosphate (R02187, EC 2.7.1.63). Catalysed by polyphosphate glucokinase: H4N58_18300.
- alpha-D-Glucose <=> Dextrin. Dextrin + H2O <=> D-Glucose + Dextrin (R01791, EC 3.2.1.3). Catalysed by glucoamylase: H4N58_14290.
- CTP <=> CMP. CTP + H2O <=> CMP + Diphosphate (R00515, EC 3.6.1.-). Catalysed by nucleoside triphosphate pyrophosphatase: maf (H4N58_15655).
- CMP <=> Cytidine. CMP + H2O <=> Cytidine + Orthophosphate (R00511, EC 3.1.3.5). Catalysed by 5'-nucleotidase: H4N58_00310, H4N58_00315; 5'-nucleotidase: H4N58_03865.
- Cytidine <=> Uridine. Cytidine + H2O <=> Uridine + Ammonia (R01878, EC 3.5.4.5). Catalysed by cytidine deaminase: H4N58_15870.
- Barbiturate <=> 3-Oxo-3-ureidopropanoate. Barbiturate + H2O <=> 3-Oxo-3-ureidopropanoate (R02139, EC 3.5.2.1). Catalysed by barbiturase: H4N58_05180.
- Uracil <=> Pseudouridine 5'-phosphate. Uracil + D-Ribose 5-phosphate <=> Pseudouridine 5'-phosphate + H2O (R01055, EC 4.2.1.70). Catalysed by pseudouridylate synthase: H4N58_18575.
- CDP <=> CMP. ATP + CMP <=> ADP + CDP (R00512, EC 2.7.4.25). Catalysed by CMP/dCMP kinase: H4N58_09475.
- dCTP <=> dUTP. dCTP + H2O <=> dUTP + Ammonia (R02325, EC 3.5.4.13). Catalysed by dCTP deaminase: H4N58_18580.
- D-Proline <=> 1-Pyrroline-2-carboxylate. D-Proline + Oxygen <=> 1-Pyrroline-2-carboxylate + Hydrogen peroxide (R02894, EC 1.4.3.3). Catalysed by D-amino-acid oxidase: H4N58_05990.
- Cadaverine <=> 5-Aminopentanal. Cadaverine + H2O + Oxygen <=> 5-Aminopentanal + Ammonia + Hydrogen peroxide (R06740, EC 1.4.3.21). Catalysed by primary-amine oxidase: H4N58_05375.
- L-Serine <=> L-Cysteine. L-Serine + Hydrogen sulfide <=> L-Cysteine + H2O (R00891, EC 4.2.1.22). Catalysed by cystathionine beta-synthase: H4N58_04355.
- L-Serine <=> 5,10-Methylenetetrahydromethanopterin. L-Serine + 5,6,7,8-Tetrahydromethanopterin <=> 5,10-Methylenetetrahydromethanopterin + Glycine + H2O (R09099, EC 2.1.2.1). Catalysed by glycine hydroxymethyltransferase: H4N58_00085.
- Chitobiose <=> N-Acetyl-D-glucosamine. Chitobiose + H2O <=> 2 N-Acetyl-D-glucosamine (R00022, EC 3.2.1.52). Catalysed by beta-N-acetylhexosaminidase: H4N58_13020, H4N58_14080, H4N58_15150.
- Uroporphyrinogen I <=> Coproporphyrinogen I. Uroporphyrinogen I <=> Coproporphyrinogen I + 4 CO2 (R04972, EC 4.1.1.37). Catalysed by uroporphyrinogen decarboxylase: hemE.
- Protoporphyrin <=> Magnesium protoporphyrin. ATP + Protoporphyrin + Magnesium cation + H2O <=> ADP + Orthophosphate + Magnesium protoporphyrin + 2 H+ (R03877, EC 6.6.1.1). Catalysed by magnesium chelatase subunit I: H4N58_05590.
- Divinylprotochlorophyllide <=> Protochlorophyllide. Divinylprotochlorophyllide + NADPH + H+ <=> Protochlorophyllide + NADP+ (R06896, EC 1.3.1.75). Catalysed by divinyl chlorophyllide a 8-vinyl-reductase: H4N58_11600.
- Heme <=> Heme O. Heme + H2O + trans,trans-Farnesyl diphosphate <=> Heme O + Diphosphate (R07411, EC 2.5.1.141). Catalysed by heme o synthase: H4N58_10935.
- Heme O <=> Heme A. Heme O + H2O + 2 Acceptor <=> Heme A + 2 Reduced acceptor (R07412, EC 1.17.99.9). Catalysed by heme a synthase: H4N58_10930.
- Heme <=> Biliverdin. Heme + 6 Reduced ferredoxin + 3 Oxygen + 6 H+ <=> Biliverdin + Fe2+ + CO + 6 Oxidized ferredoxin + 3 H2O (R11579, EC 1.14.15.20). Catalysed by heme oxygenase (biliverdin-producing, ferredoxin): H4N58_15740.
- Hydroxyproline <=> L-1-Pyrroline-3-hydroxy-5-carboxylate. Hydroxyproline + NAD+ <=> L-1-Pyrroline-3-hydroxy-5-carboxylate + NADH + H+ (R03291, EC 1.5.1.2). Catalysed by pyrroline-5-carboxylate reductase: proC.
- Hydroxyproline <=> L-1-Pyrroline-3-hydroxy-5-carboxylate. Hydroxyproline + NADP+ <=> L-1-Pyrroline-3-hydroxy-5-carboxylate + NADPH + H+ (R03293, EC 1.5.1.2). Catalysed by pyrroline-5-carboxylate reductase: proC.
- alpha-D-Ribose 1-phosphate <=> D-Ribose 5-phosphate (R01057, EC 5.4.2.2). Catalysed by phosphoglucomutase: H4N58_17750.
- UMP <=> UTP. UTP + H2O <=> UMP + Diphosphate (R00662, EC 3.6.1.-). Catalysed by nucleoside triphosphate pyrophosphatase: maf.
- UMP <=> Uridine. UMP + H2O <=> Uridine + Orthophosphate (R00963, EC 3.1.3.5). Catalysed by 5'-nucleotidase: H4N58_00310, H4N58_00315; 5'-nucleotidase: H4N58_03865.
- UMP <=> Uracil. UMP + Diphosphate <=> Uracil + 5-Phospho-alpha-D-ribose 1-diphosphate (R00966, EC 2.4.2.9). Catalysed by uracil phosphoribosyltransferase: upp (H4N58_01260); pyrimidine operon attenuation protein / uracil phosphoribosyltransferase: pyrR (H4N58_09080).
- Thiamin diphosphate <=> Thiamin monophosphate. Thiamin diphosphate + H2O <=> Thiamin monophosphate + Orthophosphate (R00615, EC 3.6.1.-). Catalysed by ribosome biogenesis GTPase / thiamine phosphate phosphatase: rsgA.
- Thiamin diphosphate <=> Thiamin triphosphate. Thiamin diphosphate + ADP <=> Thiamin triphosphate + AMP (R11319, EC 2.7.4.3). Catalysed by adenylate kinase: H4N58_16475.
